Cardiolipin Biosynthesis CL(15:0/15:0/20:1(11Z)/20:4(5Z,8Z,11Z,14Z)) (SMP0097755, PW098778)

Organism: Drosophila melanogaster
Category: Metabolite Pathway / Metabolic

Summary:
Cardiolipin (CL) is an important component of the inner mitochondrial membrane where it constitutes about 20% of the total lipid composition. It is essential for the optimal function of numerous enzymes that are involved in mitochondrial energy metabolism (Wikipedia). Cardiolipin biosynthesis occurs mainly in the mitochondria, but there also exists an alternative synthesis route for CDP-diacylglycerol that takes place in the endoplasmic reticulum. This second route may supplement this pathway. All membrane-localized enzymes are coloured dark green in the image. First, dihydroxyacetone phosphate (or glycerone phosphate) from glycolysis is used by the cytosolic enzyme glycerol-3-phosphate dehydrogenase [NAD(+)] to synthesize sn-glycerol 3-phosphate. Second, the mitochondrial outer membrane enzyme glycerol-3-phosphate acyltransferase esterifies an acyl-group to the sn-1 position of sn-glycerol 3-phosphate to form 1-acyl-sn-glycerol 3-phosphate (lysophosphatidic acid or LPA). Third, the enzyme 1-acyl-sn-glycerol-3-phosphate acyltransferase converts LPA into phosphatidic acid (PA or 1,2-diacyl-sn-glycerol 3-phosphate) by esterifying an acyl-group to the sn-2 position of the glycerol backbone. PA is then transferred to the inner mitochondrial membrane to continue cardiolipin synthesis. Fourth, magnesium-dependent phosphatidate cytidylyltransferase catalyzes the conversion of PA into CDP-diacylglycerol. Fifth, CDP-diacylglycerol--glycerol-3-phosphate 3-phosphatidyltransferase synthesizes phosphatidylglycerophosphate (PGP). Sixth, phosphatidylglycerophosphatase and protein-tyrosine phosphatase dephosphorylates PGP to form phosphatidylglycerol (PG). Last, cardiolipin synthase catalyzes the synthesis of cardiolipin by transferring a phosphatidyl group from a second CDP-diacylglycerol to PG. It requires a divalent metal cation cofactor.

Proteins:
Phosphatidate cytidylyltransferase (CdsA-RA, B6IDT4); BcDNA.GH07066 (mino, Q9Y137); 1-acyl-sn-glycerol-3-phosphate acyltransferase (Agpat1, Q9VYJ4); Glycerol-3-phosphate dehydrogenase [NAD(+)], cytoplasmic (Gpdh, Q9VML0); CDP-diacylglycerol--glycerol-3-phosphate 3-phosphatidyltransferase (PL D, Q9VE36); Phosphatidylglycerophosphatase and protein-tyrosine phosphatase 1 (PTPMT1, Q9VCI6); Probable cardiolipin synthase (CMP-forming) (CLS, Q9VBN4)

Metabolites:
CDP-DG(15:0/15:0); CDP-DG(20:1(11Z)/20:4(5Z,8Z,11Z,14Z)); CL(15:0/15:0/20:1(11Z)/20:4(5Z,8Z,11Z,14Z)); Coenzyme A; Cytidine monophosphate; Cytidine triphosphate; Dihydroxyacetone phosphate; Glycerol 3-phosphate; Hydrogen Ion; LPA(15:0/0:0); NAD; NADH; PA(15:0/15:0); PG(15:0/15:0); PGP(15:0/15:0); Pentadecanoyl-CoA; Phosphate; Pyrophosphate; Water

Reactions and transport:
1. NADH + Dihydroxyacetone phosphate + Hydrogen Ion => NAD + Glycerol 3-phosphate; enzyme: Glycerol-3-phosphate dehydrogenase [NAD(+)], cytoplasmic (Gpdh)
2. Pentadecanoyl-CoA + Glycerol 3-phosphate => Coenzyme A + LPA(15:0/0:0); enzyme: BcDNA.GH07066 (mino)
3. Pentadecanoyl-CoA + LPA(15:0/0:0) => Coenzyme A + PA(15:0/15:0); enzyme: 1-acyl-sn-glycerol-3-phosphate acyltransferase (Agpat1)
4. Transport: PA(15:0/15:0) [Mitochondrial Outer Membrane] => PA(15:0/15:0) [Mitochondrial Inner Membrane]
5. Cytidine triphosphate + PA(15:0/15:0) => CDP-DG(15:0/15:0) + Pyrophosphate; enzyme: Phosphatidate cytidylyltransferase (CdsA-RA); EC 2.7.7.41
6. CDP-DG(15:0/15:0) + Glycerol 3-phosphate => Cytidine monophosphate + PGP(15:0/15:0); enzyme: CDP-diacylglycerol--glycerol-3-phosphate 3-phosphatidyltransferase (PL D); EC 2.7.8.5
7. Water + PGP(15:0/15:0) => PG(15:0/15:0) + Phosphate; enzyme: Phosphatidylglycerophosphatase and protein-tyrosine phosphatase 1 (PTPMT1)
8. PG(15:0/15:0) + CDP-DG(20:1(11Z)/20:4(5Z,8Z,11Z,14Z)) => CL(15:0/15:0/20:1(11Z)/20:4(5Z,8Z,11Z,14Z)) + Cytidine monophosphate; enzyme: Probable cardiolipin synthase (CMP-forming) (CLS)

Linked pathways:
Glycolysis via Dihydroxyacetone phosphate

References:
PMID 21676256, PMID 22409430, PMID 21985965, PMID 10731132, PMID 12537568, PMID 12537572